One subsystem of Generic genome-scale metabolic model of Homo sapiens (QuantitativeBiology/ai-hackathon-humangem), a genome-scale metabolic model of Homo sapiens: 437 reactions and 70 genes (part 1 of 3).

1. Transport into the Mitochondria (Carnitine)
   docosatetraenoylcarnitine [cytosol] <=> docosatetraenoylcarnitine [mitochondria]
   Genes: SLC25A20

2. Aldehyde Dehydrogenase (Pristanal, NAD), EC 1.2.1.-
   2(S)-pristanal + H2O + NAD+ => 2 H+ + NADH + (2S)-pristanic acid  (cytosol)
   Genes: ALDH3A2
   Evidence: PMID 11591435, 8528251

3. fatty-acid-CoA ligase, EC 6.2.1.3
   ATP + CoA + (2S)-pristanic acid => AMP + PPi + pristanoyl-CoA  (cytosol)
   Genes: SLC27A2
   Evidence: PMID 11591435

4. Transport into the Mitochondria (Carnitine)
   eicosanoylcarnitine [cytosol] <=> eicosanoylcarnitine [mitochondria]
   Genes: SLC25A20

5. C160 Transport into the Mitochondria
   L-palmitoylcarnitine [cytosol] <=> L-palmitoylcarnitine [mitochondria]
   Genes: SLC25A20
   Evidence: PMID 14598172

6. C161 Transport into the Mitochondria, EC 2.3.1.21
   palmitoleoyl-carnitine [cytosol] <=> palmitoleoyl-carnitine [mitochondria]
   Genes: SLC25A20

7. C180 Transport into the Mitochondria
   stearoylcarnitine [cytosol] <=> stearoylcarnitine [mitochondria]
   Genes: SLC25A20
   Evidence: PMID 14598172

8. Arachidonic Acid Transport into the Mitochondria
   arachidonyl-carnitine [cytosol] <=> arachidonyl-carnitine [mitochondria]
   Genes: SLC25A20
   Evidence: PMID 14598172

9. C226 Transport into the Mitochondria
   docosahexaenoylcarnitine [cytosol] <=> docosahexaenoylcarnitine [mitochondria]
   Evidence: PMID 14598172

10. Transport into the Mitochondria (Carnitine)
   (7Z,10Z,13Z,16Z,19Z)-docosapentaenoylcarnitine [cytosol] <=> (7Z,10Z,13Z,16Z,19Z)-docosapentaenoylcarnitine [mitochondria]
   Genes: SLC25A20

11. Transport into the Mitochondria (Carnitine), EC 3.5.4.12
   (4Z,7Z,10Z,13Z,16Z)-docosapentaenoylcarnitine [cytosol] <=> (4Z,7Z,10Z,13Z,16Z)-docosapentaenoylcarnitine [mitochondria]
   Genes: SLC25A20

12. Transport into the Mitochondria (Carnitine)
   eicosatrienoylcarnitine [cytosol] <=> eicosatrienoylcarnitine [mitochondria]
   Genes: SLC25A20

13. Transport of 2, 6 Dimethylheptanoyl Carnitine, Mitochondrial, EC 2.5.1.1
   2,6-dimethylheptanoyl-carnitine [cytosol] <=> 2,6-dimethylheptanoyl-carnitine [mitochondria]

14. 4, 8 Dimethylnonanoyl Carnitine Transport, Mitochondrial, EC 2.3.1.21
   4,8-dimethylnonanoylcarnitine [cytosol] <=> 4,8-dimethylnonanoylcarnitine [mitochondria]
   Evidence: PMID 9299016, 9819701

15. Transport of 8Z,11Z,14Z,17Z-Eicosatetraenoylcarnitine, Mitochondrial
   (8Z,11Z,14Z,17Z)-eicosatetraenoylcarnitine [cytosol] <=> (8Z,11Z,14Z,17Z)-eicosatetraenoylcarnitine [mitochondria]
   Genes: SLC25A20

16. Fatty-Acyl-Acp Hydrolase, EC 3.1.2.14
   H2O + cis-tetradec-7-enoyl-[ACP] (N-C14:1) => (9E)-tetradecenoic acid + [ACP] + H+  (cytosol)
   Genes: OLAH
   Evidence: PMID 9159116 Closed in the default model.

17. Fatty-Acyl-Acp Hydrolase, EC 3.1.2.14
   H2O + linoleic acid ACP (all cis) <=> [ACP] + H+ + linoleate  (cytosol)
   Evidence: PMID 9159116

18. Fatty-Acyl-Acp Hydrolase, EC 3.1.2.14
   H2O + linoelaidic acid ACP (all trans) <=> (6Z,9Z)-octadecadienoic acid + [ACP] + H+  (cytosol)
   Evidence: PMID 9159116

19. Fatty-Acyl-Acp Hydrolase, EC 3.1.2.14
   H2O + cis-hexadec-9-enoyl-[ACP] (N-C16:1) => [ACP] + H+ + palmitolate  (cytosol)
   Genes: OLAH
   Evidence: PMID 9159116 Closed in the default model.

20. Long-Chain-Fatty-Acid-Coa Ligase, EC 6.2.1.3
   ATP + CoA + palmitolate => (2E)-hexadecenoyl-CoA + AMP + PPi  (cytosol)
   Genes: ACSL4 or ACSL3 or ACSBG2 or SLC27A2 or ACSL1 or ACSL6 or ACSL5
   Evidence: PMID 8584017

21. Carnitine O-Palmitoyltransferase, EC 2.3.1.21
   (2E)-hexadecenoyl-CoA + L-carnitine <=> CoA + hexadecenoylcarnitine(9)  (cytosol)
   Genes: CPT1A or CPT1C or CPT1B

22. C161 Transport into the Mitochondria, EC 2.3.1.21
   hexadecenoylcarnitine(9) [cytosol] <=> hexadecenoylcarnitine(9) [mitochondria]
   Genes: SLC25A20

23. C161 Transport into the Mitochondria, EC 2.3.1.21
   CoA + hexadecenoylcarnitine(9) <=> (2E)-hexadecenoyl-CoA + L-carnitine  (mitochondria)
   Genes: CPT2

24. Beta Oxidation Fatty Acid, EC 4.2.1.74
   (2E)-hexadecenoyl-CoA + 4 CoA + 3 FAD + 4 H2O + 4 NAD+ => 4 acetyl-CoA + 3 FADH2 + 4 H+ + 4 NADH + octanoyl-CoA  (mitochondria)
   Genes: ACADM or ACADS

25. acetyl-CoA C-acyltransferase, EC 2.3.1.16
   CoA + 3-oxo-cis-8-tetradecenoyl-CoA <=> acetyl-CoA + cis-6-dodecenoyl-CoA  (mitochondria)
   Genes: HADHA or HADHB or ACAA2
   Evidence: PMID 10407780, 7775433

26. acyl-CoA oxidase, EC 1.3.3.6
   O2 + cis-6-dodecenoyl-CoA => H2O2 + trans,cis-lauro-2,6-dienoyl-CoA  (mitochondria)
   Genes: ACADVL or ACADL
   Evidence: PMID 11356164, 7775433

27. trans-oct-2-enoyl-CoA reductase, EC 1.3.1.38
   NADP+ + octanoyl-CoA <=> (2E)-octenoyl-CoA + H+ + NADPH  (mitochondria)
   Genes: MECR
   Evidence: PMID 12654921

28. trans-hexadec-2-enoyl-CoA reductase, EC 1.3.1.38
   NADP+ + palmitoyl-CoA <=> (2E)-hexadecenoyl-CoA + H+ + NADPH  (mitochondria)
   Genes: MECR
   Evidence: PMID 12654921

29. Transport of octadecenoyl-CoA into Mitochondrial Matrix, EC 2.3.1.21
   CoA + octadecenoylcarnitine(5) <=> L-carnitine + oleoyl-CoA  (mitochondria)
   Genes: CPT2
   Evidence: PMID 1528846, 1988962

30. Carnitine Transferase, EC 2.6.1.1
   (9E)-octadecenoylcarnitine + CoA <=> (2E)-octadecenoyl-CoA + L-carnitine  (mitochondria)
   Genes: CPT2

31. Carnitine Transferase, EC 2.3.1.21
   CoA + hexacosanoylcarnitine <=> hexacosanoyl-CoA + L-carnitine  (mitochondria)
   Genes: CPT2

32. Transport into the Mitochondria (Carnitine), EC 2.3.1.21
   CoA + tetracosanoylcarnitine <=> L-carnitine + tetracosanoyl-CoA  (mitochondria)
   Genes: CPT2

33. Carnitine Transferase, EC 2.3.1.21
   CoA + Alpha-Linolenyl Carnitine <=> L-carnitine + linolenoyl-CoA  (mitochondria)
   Genes: CPT2

34. Carnitine Transferase, EC 2.1.1.28
   (15Z)-tetracosenoylcarnitine + CoA <=> (15Z)-tetracosenoyl-CoA + L-carnitine  (mitochondria)
   Genes: CPT2

35. Carnitine Transferase, EC 2.3.1.21
   (9Z,12Z,15Z,18Z,21Z)-tetracosapentaenoylcarnitine + CoA <=> (9Z,12Z,15Z,18Z,21Z)-tetracosapentaenoyl-CoA + L-carnitine  (mitochondria)
   Genes: CPT2

36. Carnitine Transferase, EC 2.3.1.21
   (6Z,9Z,12Z,15Z,18Z)-tetracosapentaenoylcarnitine + CoA <=> (6Z,9Z,12Z,15Z,18Z)-tetracosapentaenoyl-CoA + L-carnitine  (mitochondria)
   Genes: CPT2

37. Carnitine Transferase, EC 3.6.1.15
   (9Z,12Z,15Z,18Z)-tetracosatetraenoylcarnitine + CoA <=> (9Z,12Z,15Z,18Z)-tetracosatetraenoyl-CoA + L-carnitine  (mitochondria)
   Genes: CPT2

38. Active Transport
   L-carnitine [mitochondria] + propanoyl-CoA [cytosol] <=> L-carnitine [cytosol] + propanoyl-CoA [mitochondria]
   Evidence: PMID 12133002, 4475632, 5810070

39. Transport of octadecenoyl-CoA into Mitochondrial Matrix, EC 2.3.1.21
   L-carnitine + oleoyl-CoA <=> CoA + octadecenoylcarnitine(5)  (cytosol)
   Genes: CPT1A or CPT1C or CPT1B
   Evidence: PMID 1988962

40. C181 Transport into the Mitochondria, EC 2.3.1.21
   octadecenoylcarnitine(5) [cytosol] <=> octadecenoylcarnitine(5) [mitochondria]
   Genes: SLC25A20
   Evidence: PMID 14598172

41. Carnitine O-Palmitoyltransferase, EC 2.3.1.21
   (2E)-octadecenoyl-CoA + L-carnitine <=> (9E)-octadecenoylcarnitine + CoA  (cytosol)
   Genes: CPT1A or CPT1C or CPT1B

42. Transport of (9E)-Octadecenoylcarnitine, Mitochondrial, EC 2.3.1.21
   (9E)-octadecenoylcarnitine [cytosol] <=> (9E)-octadecenoylcarnitine [mitochondria]
   Genes: SLC25A20

43. Carnitine O-Palmitoyltransferase, EC 2.3.1.21
   L-carnitine + linolenoyl-CoA <=> CoA + Alpha-Linolenyl Carnitine  (cytosol)
   Genes: CPT1A or CPT1B

44. Transport into the Mitochondria (Carnitine)
   Alpha-Linolenyl Carnitine [cytosol] <=> Alpha-Linolenyl Carnitine [mitochondria]
   Genes: SLC25A20

45. Production of Decanoylcarnitine, EC 2.3.1.21
   decanoyl-CoA + L-carnitine <=> CoA + Decanoyl Carnitine  (cytosol)
   Genes: CPT1A or CPT1B
   Evidence: PMID 18767270, 18075239

46. Production of Decenoylcarnitine, EC 2.3.1.21
   L-carnitine + decenoyl-CoA <=> CoA + Decenoyl Carnitine  (cytosol)
   Genes: CPT1A or CPT1C or CPT1B
   Evidence: PMID 7551818

47. Production of Decadienoylcarnitine, EC 2.3.1.21
   L-carnitine + 2-trans-4-cis-decadienoyl-CoA <=> CoA + Decadienoyl Carnitine  (cytosol)
   Genes: CPT1A or CPT1C or CPT1B
   Evidence: PMID 19578400

48. Production of Sebacoylcarnitine, EC 2.3.1.21
   L-carnitine + sebacoyl-CoA <=> CoA + Sebacoyl Carnitine  (cytosol)
   Genes: CPT1A or CPT1C or CPT1B
   Evidence: PMID 20173117

49. Transport of Sebacoyl Carnitine into Cytosol
   Sebacoyl Carnitine [peroxisome] <=> Sebacoyl Carnitine [cytosol]
   Genes: SLC25A20
   Evidence: PMID 18264800, 11001805, 10486279, 11257506

50. Production of 3-Ohdecanoylcarnitinec, EC 2.3.1.21
   (S)-hydroxydecanoyl-CoA + L-carnitine <=> CoA + 3-Hydroxydecanoylcarnitine  (cytosol)
   Genes: CPT1A or CPT1C or CPT1B
   Evidence: PMID 10657396, 15794660

51. Production of Dodecenoylcarnitine, EC 2.3.1.21
   (2E)-dodecenoyl-CoA + L-carnitine <=> CoA + Dodecenoyl Carnitine  (cytosol)
   Genes: CPT1A or CPT1C or CPT1B
   Evidence: PMID 18678604

52. Production of 3-Ohdodecanoylcarnitinec, EC 2.3.1.21
   (S)-3-hydroxydodecanoyl-CoA + L-carnitine <=> CoA + 3-Hydroxydodecanoylcarnitine  (cytosol)
   Genes: CPT1A or CPT1C or CPT1B
   Evidence: PMID 10657396, 15794660

53. Production of Tetradecenoylcarnitine, EC 2.3.1.21
   L-carnitine + tetradecenoyl-CoA <=> CoA + Tetradecenoyl Carnitine  (cytosol)
   Genes: CPT1A or CPT1C or CPT1B
   Evidence: PMID 19327992, 18670371, 15466478, 11433098

54. Production of 3-Hydroxytetradecenoyl Carnitine, EC 2.3.1.21
   L-carnitine + 3-hydroxy tetradecenoyl-7-CoA <=> CoA + 3-Hydroxy Tetradecenoyl-7-Carnitine  (cytosol)
   Genes: CPT1A or CPT1C or CPT1B
   Evidence: PMID 21281499

55. Production of Tetradecadienoylcarnitine, EC 2.3.1.21
   L-carnitine + tetradecadienoyl-CoA <=> CoA + Tetradecadienoyl Carnitine  (cytosol)
   Genes: CPT1A or CPT1C or CPT1B
   Evidence: PMID 11433098

56. Production of 3-Hydroxytetradeca Dienoyl Carnitine, EC 2.3.1.21
   L-carnitine + 3-hydroxy trans5,8tetradecadienoyl-CoA <=> CoA + 3-Hydroxy Trans5,8Tetradecadienoyl Carnitine  (cytosol)
   Genes: CPT1A or CPT1C or CPT1B
   Evidence: PMID 21281499

57. Production of 3-Hydroxytetradecanoylcarnitine, EC 2.3.1.21
   (S)-3-hydroxytetradecanoyl-CoA + L-carnitine <=> CoA + 3-Hydroxy-Tetradecanoyl Carnitine  (cytosol)
   Genes: CPT1A or CPT1C or CPT1B
   Evidence: PMID 15896654

58. Production of 3-Hydroxyhexadecenoylcarnitine, EC 2.3.1.21
   L-carnitine + 3-hydroxyhexadecenoyl-CoA <=> CoA + 3-Hydroxyhexadecenoylcarnitine  (cytosol)
   Genes: CPT1A or CPT1C or CPT1B
   Evidence: PMID 15794660

59. Production of 3-Hydroxy Hexadecadienoyl Carnitine, EC 2.3.1.21
   L-carnitine + 3-hydroxy trans7,10-hexadecadienoyl-CoA <=> CoA + 3-Hydroxy Trans7,10-Hexadecadienoyl Carnitine  (cytosol)
   Genes: CPT1A or CPT1C or CPT1B
   Evidence: PMID 21281499

60. Production of Hexadecanedioylcarnitine, EC 2.3.1.21
   L-carnitine + hexadecanedioyl-CoA <=> CoA + hexadecanedioic acid mono-L-carnitine ester  (cytosol)
   Genes: CPT1A or CPT1C or CPT1B
   Evidence: PMID 20173117
   Note: Journal of lipid research vol 15(1974)

61. Production of 3-Hydroxyhexadecanoylcarnitinec, EC 2.3.1.21
   L-carnitine + 3-hydroxyhexadecanoyl-CoA <=> CoA + 3-Hydroxyhexadecanoylcarnitine  (cytosol)
   Genes: CPT1A or CPT1C or CPT1B
   Evidence: PMID 15794660

62. Production of 3-Hydroxyoctadecenoylcarnitinec, EC 2.3.1.21
   L-carnitine + 3-hydroxyoctadecenoyl-CoA <=> CoA + 3-Hydroxy-Octadecenoyl Carnitine  (cytosol)
   Genes: CPT1A or CPT1C or CPT1B
   Evidence: PMID 15794660

63. Production of 3-Hydroxyoctadecadienoylcarnitine, EC 2.3.1.21
   L-carnitine + 3-hydroxyoctadecadienoyl-CoA <=> CoA + 3-Hydroxyoctadecadienoylcarnitine  (cytosol)
   Genes: CPT1A or CPT1C or CPT1B
   Evidence: PMID 15794660

64. Production of 3-Hydroxyoctadecanoylcarnitine, EC 2.3.1.21
   L-carnitine + (S)-3-hydroxyoctadecanoyl-CoA <=> CoA + 3-Hydroxyoctadecanoyl Carnitine  (cytosol)
   Genes: CPT1A or CPT1C or CPT1B
   Evidence: PMID 7977144

65. Production of 3-Hydroxybytyryl Carnitinec, EC 2.3.1.21
   (R)-3-hydroxybutanoyl-CoA + L-carnitine <=> CoA + 3-Hydroxy Butyryl Carnitine  (cytosol)
   Genes: CPT1A or CPT1C or CPT1B
   Evidence: PMID 17442642

66. Production of Isovalerylcarnitine, EC 2.3.1.21
   isovaleryl-CoA + L-carnitine <=> CoA + Isovaleryl Carnitine  (cytosol)
   Genes: CPT1A or CPT1C or CPT1B
   Evidence: PMID 20807522, 20591710

67. Production of Tiglylcarnitine, EC 2.3.1.21
   L-carnitine + tiglyl-CoA <=> CoA + Tiglyl Carnitine  (cytosol)
   Genes: CPT1A or CPT1B
   Evidence: PMID 8930414, 14518824

68. Production of Hexanoylcarnitine, EC 2.3.1.21
   hexanoyl-CoA + L-carnitine <=> CoA + Hexanoyl Carnitine  (cytosol)
   Genes: CPT1A or CPT1C or CPT1B
   Evidence: PMID 8214594, 8496747, 8491807

69. Production of Adipoylcarnitine, EC 2.3.1.21
   L-carnitine + adipoyl-CoA <=> CoA + Adipoyl Carnitine  (cytosol)
   Genes: CPT1A or CPT1C or CPT1B

70. Transport of Adipoyl Carnitine into Cytosol
   Adipoyl Carnitine [peroxisome] <=> Adipoyl Carnitine [cytosol]
   Genes: SLC25A20
   Evidence: PMID 18264800, 11001805, 10486279, 11257506

71. Production of Ocetenoylcarnitine, EC 2.3.1.21
   L-carnitine + octenoyl-CoA <=> CoA + Octenoyl Carnitine  (cytosol)
   Genes: CPT1A or CPT1C or CPT1B
   Evidence: PMID 16046200

72. Production of Suberylcarnitine, EC 2.3.1.21
   L-carnitine + suberyl-CoA <=> CoA + Suberyl Carnitine  (cytosol)
   Genes: CPT1A or CPT1C or CPT1B

73. Transport of Suberyl Carnitine into Cytosol
   Suberyl Carnitine [peroxisome] <=> Suberyl Carnitine [cytosol]
   Genes: SLC25A20
   Evidence: PMID 18264800, 11001805, 10486279, 11257506

74. Formation of Dodecanedioyl Carnitine, EC 2.3.1.21
   L-carnitine + dodecanedioyl-CoA <=> CoA + Dodecanedioyl Carnitine  (cytosol)
   Genes: CPT1A or CPT1C or CPT1B
   Evidence: PMID 16146704

75. Transport of Dodecanedioyl Carnitine into Cytosol
   Dodecanedioyl Carnitine [peroxisome] <=> Dodecanedioyl Carnitine [cytosol]
   Genes: SLC25A20
   Evidence: PMID 18264800, 11001805, 10486279, 11257506

76. Succ->C4Dcc, EC 2.3.1.21
   L-carnitine + succinyl-CoA <=> CoA + Succinyl Carnitine  (cytosol)
   Genes: CPT1A or CPT1C or CPT1B
   Evidence: PMID 15060085

77. Transport of Succinyl Carnitine into Cytosol
   Succinyl Carnitine [peroxisome] <=> Succinyl Carnitine [cytosol]
   Genes: SLC25A20
   Evidence: PMID 18264800, 11001805, 10486279, 11257506

78. Production of Glutaryl Carnitine, EC 2.3.1.21
   glutaryl-CoA + H+ + L-carnitine <=> CoA + Glutaryl Carnitine  (cytosol)
   Genes: CPT1A or CPT1C or CPT1B
   Evidence: PMID 16602100
   Note: http://www.perkinelmergenetics.com/GlutaricAcidemiaTypeI.html

79. (3-Hydroxyisovalerylcoa->3-Hydroxyisovalerylcarnitine), EC 2.3.1.21
   L-carnitine + 3-hydroxyisovaleryl-CoA <=> CoA + 3-Hydroxy-Isovaleryl Carnitine  (cytosol)
   Genes: CPT1A or CPT1B
   Evidence: PMID 8582058
   Note: http://www.perkinelmergenetics.com/3Hydroxy3MethylglutarylCoALyaseDeficiency.html

80. Transport of 11-Octadecenoyl Carnitine into the Mitochondrial Matrix
   L-carnitine + 11-octadecenoyl-CoA <=> CoA + (11Z)-octadecenoylcarnitine  (cytosol)
   Genes: CPT1A or CPT1C or CPT1B
   Evidence: PMID 10856709, 9063439, 11257506

81. Transport of 11-Octadecenoyl Carnitine into the Mitochondrial Matrix
   (11Z)-octadecenoylcarnitine [cytosol] <=> (11Z)-octadecenoylcarnitine [mitochondria]
   Genes: SLC25A20
   Evidence: PMID 10856709, 9063439, 11257506

82. Transport of 11-Octadecenoyl Carnitine into the Mitochondrial Matrix, EC 2.3.1.21
   CoA + (11Z)-octadecenoylcarnitine <=> L-carnitine + 11-octadecenoyl-CoA  (mitochondria)
   Genes: CPT2
   Evidence: PMID 10856709, 9063439, 11257506

83. Transport of octadecenoyl-CoA into Mitochondrial Matrix, EC 2.3.1.21
   CoA + Octadecenoyl Carnitine (Hypothetical, Position Of Double Bond Unknown) <=> L-carnitine + octadecenoyl-CoA  (mitochondria)
   Genes: CPT2
   Evidence: PMID 10856709, 9063439, 11257506

84. Fatty Acid Beta Oxidation (C18:1->C18:1Oh), Mitochondrial
   FAD + H2O + octadecenoyl-CoA => FADH2 + 3-hydroxyoctadecenoyl-CoA  (mitochondria)
   Genes: ACADVL and HADHA
   Evidence: PMID 9510849

85. Transport of 3-Hydroxyoctadecenoylcoa from Mitochondria into the Cytosol
   3-hydroxyoctadecenoyl-CoA [mitochondria] <=> 3-hydroxyoctadecenoyl-CoA [cytosol]
   Genes: DBI
   Evidence: PMID 20511713, 11859412, 16908521, 8001684

86. Beta Oxidation Fatty Acid, EC 4.2.1.74
   5 CoA + 4 FAD + 5 H2O + 5 NAD+ + 11-octadecenoyl-CoA => 5 acetyl-CoA + 4 FADH2 + 5 H+ + 5 NADH + octanoyl-CoA  (mitochondria)
   Genes: ACADM or ACADS

87. Fatty Acid Beta Oxidation (C18:1->C16:1), Mitochondrial
   CoA + FAD + H2O + NAD+ + 11-octadecenoyl-CoA => acetyl-CoA + FADH2 + H+ + NADH + palmitoleoyl-CoA  (mitochondria)
   Genes: ACADVL and HADHA and HADHB
   Evidence: PMID 20195903, 20490924, 17143551

88. Beta Oxidation Fatty Acid, EC 4.2.1.74
   4 CoA + 3 FAD + 4 H2O + 4 NAD+ + palmitoleoyl-CoA => 4 acetyl-CoA + 3 FADH2 + 4 H+ + 4 NADH + octanoyl-CoA  (mitochondria)
   Genes: ACADM or ACADS

89. Fatty Acid Beta Oxidation (C16:1->C14:1), Mitochondrial
   CoA + FAD + H2O + NAD+ + palmitoleoyl-CoA => (7Z)-tetradecenoyl-CoA + acetyl-CoA + FADH2 + H+ + NADH  (mitochondria)
   Genes: ACADVL and HADHA and HADHB
   Evidence: PMID 20195903, 20490924, 17143551

90. Fatty Acid Beta Oxidation (C14:1->C12:1), Mitochondrial
   (7Z)-tetradecenoyl-CoA + CoA + FAD + H2O + NAD+ => acetyl-CoA + FADH2 + H+ + NADH + 5-dodecenoyl-CoA  (mitochondria)
   Genes: ACADVL and HADHA and HADHB
   Evidence: PMID 20195903, 20490924, 17143551

91. Fatty Acid Beta Oxidation (C12:1->C10:1), Mitochondrial
   CoA + FAD + H2O + NAD+ + 5-dodecenoyl-CoA => acetyl-CoA + FADH2 + H+ + NADH + trans-3-decenoyl-CoA  (mitochondria)
   Genes: ACADM and ECHS1 and HADH and ACAA2
   Evidence: PMID 20195903, 20490924, 17143551

92. Fatty Acid Beta Oxidation (C14:1->C14:1Oh), Mitochondrial
   (7Z)-tetradecenoyl-CoA + FAD + H2O => FADH2 + 3-hydroxy tetradecenoyl-7-CoA  (mitochondria)
   Genes: ACADVL and HADHA
   Evidence: PMID 21281499

93. transport of 3-hydroxytetradecenoyl-CoA from mitochondria into cytosol
   3-hydroxy tetradecenoyl-7-CoA [mitochondria] <=> 3-hydroxy tetradecenoyl-7-CoA [cytosol]
   Genes: DBI
   Evidence: PMID 20511713, 11859412, 16908521, 8001684

94. Production of 3-Hydroxyhexadecenoylcoa
   FAD + H2O + palmitoleoyl-CoA => FADH2 + 3-hydroxyhexadecenoyl-CoA  (mitochondria)
   Genes: ACADVL and HADHA
   Evidence: PMID 9510849, 10657369

95. Transport of 3-Hydroxyhexadecenoylcoa from Mitochondria into the Cytosol
   3-hydroxyhexadecenoyl-CoA [mitochondria] <=> 3-hydroxyhexadecenoyl-CoA [cytosol]
   Genes: DBI
   Evidence: PMID 20511713, 11859412, 16908521, 8001684

96. Transport of octadecenoyl-CoA into Mitochondrial Matrix
   L-carnitine + octadecenoyl-CoA <=> CoA + Octadecenoyl Carnitine (Hypothetical, Position Of Double Bond Unknown)  (cytosol)
   Genes: CPT1A or CPT1C or CPT1B
   Evidence: PMID 10856709, 9063439, 11257506

97. Transport of octadecenoyl-CoA into Mitochondrial Matrix
   Octadecenoyl Carnitine (Hypothetical, Position Of Double Bond Unknown) [cytosol] <=> Octadecenoyl Carnitine (Hypothetical, Position Of Double Bond Unknown) [mitochondria]
   Genes: SLC25A20
   Evidence: PMID 10856709, 9063439, 11257506

98. Fatty Acid Beta Oxidation (C18:3->C16:3), Mitochondrial
   CoA + FAD + H2O + linolenoyl-CoA + NAD+ => acetyl-CoA + FADH2 + H+ + NADH + 7,10,13-hexadecatrienoyl-CoA  (mitochondria)
   Genes: ACADVL and HADHA and HADHB
   Evidence: PMID 20195903, 20490924, 17143551

99. Fatty Acid Beta Oxidation (C16:3->C14:3), Mitochondrial
   CoA + FAD + H2O + NAD+ + 7,10,13-hexadecatrienoyl-CoA => acetyl-CoA + FADH2 + H+ + NADH + 5,8,11-tetradecatrienoyl-CoA  (mitochondria)
   Genes: ACADVL and HADHA and HADHB
   Evidence: PMID 20195903, 20490924, 17143551

100. Fatty Acid Beta Oxidation (C14:3->C12:3), Mitochondrial
   CoA + FAD + H2O + NAD+ + 5,8,11-tetradecatrienoyl-CoA => acetyl-CoA + FADH2 + H+ + NADH + 3,6,9-dodecatrienoyl-CoA  (mitochondria)
   Genes: ACADVL and HADHA and HADHB
   Evidence: PMID 20195903, 20490924, 17143551

101. Isomerization (C12:3), Mitochondrial, EC 5.3.3.8
   3,6,9-dodecatrienoyl-CoA => 2,6,9-dodecatrienoyl-CoA  (mitochondria)
   Genes: ECI1
   Evidence: PMID 15351645

102. Fatty Acid Beta Oxidation (C12:3->C10:2), Mitochondrial
   CoA + H2O + NAD+ + 2,6,9-dodecatrienoyl-CoA => acetyl-CoA + H+ + NADH + 4,7-decadienoyl-CoA  (mitochondria)
   Genes: ECHS1 and HADH and ACAA2
   Evidence: PMID 20195903, 20490924, 17143551

103. Fatty Acid Beta Oxidation (C10:2->C10:3), Mitochondrial, EC 1.3.8.7
   FAD + 4,7-decadienoyl-CoA => FADH2 + 2,4,7-decatrienoyl-CoA  (mitochondria)
   Genes: ACADM
   Evidence: PMID 15337167

104. Fatty Acid Beta Oxidation (C10:3->C10:2), Mitochondrial, EC 1.3.1.124
   H+ + NADPH + 2,4,7-decatrienoyl-CoA => NADP+ + 3,7-decadienoyl-CoA  (mitochondria)
   Genes: DECR1
   Evidence: PMID 7818482

105. Isomerization (C10:2), Mitochondrial, EC 5.3.3.8
   3,7-decadienoyl-CoA => 2,7-decadienoyl-CoA  (mitochondria)
   Genes: ECI1
   Evidence: PMID 15351645

106. Fatty Acid Beta Oxidation (C10:2->C8:1), Mitochondrial
   CoA + H2O + NAD+ + 2,7-decadienoyl-CoA => acetyl-CoA + H+ + NADH + 5-octenoyl-CoA  (mitochondria)
   Genes: ECHS1 and HADH and ACAA2
   Evidence: PMID 20195903, 20490924, 17143551

107. Fatty Acid Beta Oxidation (C8:1->C6:1), Mitochondrial
   CoA + FAD + H2O + NAD+ + 5-octenoyl-CoA => acetyl-CoA + FADH2 + H+ + NADH + 3-hexenoyl-CoA  (mitochondria)
   Genes: ACADM and ECHS1 and HADH and ACAA2
   Evidence: PMID 20195903, 20490924, 17143551

108. Isomerization (C6:1), Mitochondrial, EC 5.3.3.8
   3-hexenoyl-CoA => (2E)-hexenoyl-CoA  (mitochondria)
   Genes: ECI1
   Evidence: PMID 15351645

109. trans-hex-2-enoyl-CoA reductase, EC 1.3.1.38
   (2E)-hexenoyl-CoA + H+ + NADPH <=> hexanoyl-CoA + NADP+  (mitochondria)
   Genes: MECR
   Evidence: PMID 12654921

110. Hexanoyl-CoA hydrolase, Mitochondrial, EC 3.1.2.2
   H2O + hexanoyl-CoA => CoA + H+ + hexanoic acid  (mitochondria)
   Genes: ACOT9

111. Hydrolysis of 7, 10, 13-Hexadecatrienoylcoa to 7, 10, 13-Hexadecatrienoic Acid, EC 3.1.2.2
   H2O + 7,10,13-hexadecatrienoyl-CoA => CoA + H+ + (Z,Z,Z)-7,10,13-hexadecatrienoic acid  (mitochondria)
   Genes: ACOT7 or ACOT8 or ACOT13 or ACOT2
   Evidence: PMID 11755680

112. Beta Oxidation Fatty Acid, EC 4.2.1.74
   5 CoA + 4 FAD + 5 H2O + 5 NAD+ + oleoyl-CoA => 5 acetyl-CoA + 4 FADH2 + 5 H+ + 5 NADH + octanoyl-CoA  (mitochondria)
   Genes: ACADM or ACADS

113. Fatty-Acyl-Acp Hydrolase, EC 3.1.2.14
   H2O + Octadecanoyl-ACP (N-C18:0ACP) => [ACP] + H+ + stearate  (cytosol)
   Genes: OLAH
   Evidence: PMID 9159116 Closed in the default model.

114. Fatty-Acyl-Acp Hydrolase, EC 3.1.2.14
   H2O + cis-octadec-11-enoyl-[ACP] (N-C18:1) => [ACP] + H+ + oleate  (cytosol)
   Genes: OLAH
   Evidence: PMID 9159116 Closed in the default model.

115. Fatty-Acyl-Acp Hydrolase, EC 3.1.2.14
   H2O + Octadecynoyl-ACP (N-C18:2ACP) => [ACP] + H+ + linoleate  (cytosol)
   Genes: OLAH
   Evidence: PMID 9159116 Closed in the default model.

116. fatty-acid-CoA ligase, EC 6.2.1.3
   ATP + CoA + elaidate => (2E)-octadecenoyl-CoA + AMP + PPi  (cytosol)
   Genes: ACSL1
   Evidence: PMID 15292367

117. fatty-acid-CoA ligase (butanoate), mitochondrial, EC 6.2.1.2
   ATP + butyrate + CoA => AMP + butyryl-CoA + PPi  (mitochondria)
   Genes: ACSM1
   Evidence: PMID 11470804, 3297476 Closed in the default model.

118. Beta Oxidation of Long Chain Fatty Acid, EC 1.3.8.7
   7 CoA + 7 FAD + 7 H2O + 7 NAD+ + palmitoyl-CoA => 8 acetyl-CoA + 7 FADH2 + 7 H+ + 7 NADH  (mitochondria)
   Genes: ACADM or ACADS
   Evidence: PMID 2565344, 3035565

119. Beta Oxidation of Long Chain Fatty Acid, EC 4.2.1.74
   4 CoA + 4 FAD + 4 H2O + 4 NAD+ + palmitoyl-CoA => 4 acetyl-CoA + 4 FADH2 + 4 H+ + 4 NADH + octanoyl-CoA  (mitochondria)
   Genes: ACADM or ACADS

120. Beta Oxidation of Long Chain Fatty Acid (Odd Chain), EC 1.3.8.7
   7 CoA + 7 FAD + 7 H2O + heptadecanoyl-CoA + 7 NAD+ => 7 acetyl-CoA + 7 FADH2 + 7 H+ + 7 NADH + propanoyl-CoA  (mitochondria)
   Genes: ACADM
   Evidence: PMID 2565344

121. Beta Oxidation of Fatty Acid, EC 4.2.1.74
   (6Z,9Z)-octadecadienoyl-CoA + 5 CoA + 3 FAD + 5 H2O + 5 NAD+ => 5 acetyl-CoA + 3 FADH2 + 5 H+ + 5 NADH + octanoyl-CoA  (mitochondria)
   Genes: ACADM or ACADS

122. Beta Oxidation of Long Chain Fatty Acid, EC 4.2.1.74
   5 CoA + 2 FAD + gamma-linolenoyl-CoA + 5 H2O + 5 NAD+ => 5 acetyl-CoA + 2 FADH2 + 5 H+ + 5 NADH + octanoyl-CoA  (peroxisome)
   Genes: (ACAA1 and HSD17B4 and ACOX1) or (ACAA1 and EHHADH and ACOX1)

123. acetyl-CoA C-acyltransferase, EC 2.3.1.16
   3-oxo-all-cis-6,9,12,15,18-tetracosapentaenoyl-CoA + CoA + 2 H+ <=> (7Z,10Z,13Z,16Z)-docosatetraenoyl-CoA + acetyl-CoA  (peroxisome)
   Genes: ACAA1
   Evidence: PMID 11734209

124. Beta Oxidation of Long Chain Fatty Acid, EC 4.2.1.74
   (7Z,10Z,13Z,16Z)-docosatetraenoyl-CoA + CoA + FAD + H2O + NAD+ => acetyl-CoA + arachidonoyl-CoA + FADH2 + H+ + NADH  (peroxisome)
   Genes: (ACAA1 and HSD17B4 and ACOX1) or (ACAA1 and EHHADH and ACOX1)

125. palmitoyl-CoA:L-carnitine O-palmitoyltransferase, EC 2.3.1.21
   arachidonoyl-CoA + L-carnitine => arachidonyl-carnitine + CoA  (peroxisome)
   Genes: CPT1A and CPT2
   Evidence: PMID 1735445, 1988962, 2355017, 6361812, 7892212

126. Fatty Acid Beta Oxidation (C20:4->C20:5), Peroxisomal, EC 1.3.3.6
   arachidonoyl-CoA + FAD => FADH2 + 2,5,8,11,14-eicosapentaenoyl-CoA  (peroxisome)
   Genes: ACOX1
   Evidence: PMID 18536048, 17458872

127. Fatty Acid Beta Oxidation (C20:5->C18:4), Peroxisomal
   CoA + H2O + NAD+ + 2,5,8,11,14-eicosapentaenoyl-CoA => acetyl-CoA + H+ + NADH + 3,6,9,12-octadecatetraenoyl-CoA  (peroxisome)
   Genes: ACAA1 and EHHADH and HSD17B4
   Evidence: PMID 20064629

128. Isomerization (C18:4), Peroxisomal
   3,6,9,12-octadecatetraenoyl-CoA => 2,6,9,12-octadecatetraenoyl-CoA  (peroxisome)
   Genes: EHHADH or ECI2
   Evidence: PMID 1495956, 2303409, 10419495, 3582650

129. Fatty Acid Beta Oxidation (C18:4->C16:3), Peroxisomal
   CoA + H2O + NAD+ + 2,6,9,12-octadecatetraenoyl-CoA => acetyl-CoA + H+ + NADH + 4,7,10-hexadecatrienoyl-CoA  (peroxisome)
   Genes: ACAA1 and EHHADH and HSD17B4
   Evidence: PMID 20064629

130. Fatty Acid Beta Oxidation (C16:3->C16:4), Peroxisomal, EC 1.3.3.6
   FAD + 4,7,10-hexadecatrienoyl-CoA => FADH2 + 2,4,7,10-hexadecatetraenoyl-CoA  (peroxisome)
   Genes: ACOX1
   Evidence: PMID 18536048, 17458872

131. Fatty Acid Beta Oxidation (C16:4->C16:3), Peroxisomal, EC 1.3.1.124
   H+ + NADPH + 2,4,7,10-hexadecatetraenoyl-CoA => NADP+ + 3,7,10-hexadecatrienoyl-CoA  (peroxisome)
   Genes: DECR2
   Evidence: PMID 11514237

132. Isomerization (C16:3), Peroxisomal
   3,7,10-hexadecatrienoyl-CoA => 2,7,10-hexadecatrienoyl-CoA  (peroxisome)
   Genes: EHHADH or ECI2
   Evidence: PMID 1495956, 2303409, 10419495, 3582650

133. Fatty Acid Beta Oxidation (C16:3->C14:2), Peroxisomal
   CoA + H2O + NAD+ + 2,7,10-hexadecatrienoyl-CoA => acetyl-CoA + (5Z,8Z)-tetradecadienoyl-CoA + H+ + NADH  (peroxisome)
   Genes: ACAA1 and EHHADH and HSD17B4
   Evidence: PMID 20558530

134. Fatty Acid Beta Oxidation (C14:2->C12:2), Peroxisomal
   (5Z,8Z)-tetradecadienoyl-CoA + CoA + FAD + H2O + NAD+ => acetyl-CoA + FADH2 + H+ + NADH + 3,6-dodecadienoyl-CoA  (peroxisome)
   Genes: ACAA1 and EHHADH and HSD17B4 and ACOX1
   Evidence: PMID 20558530

135. Isomerization (C12:2), Peroxisomal
   3,6-dodecadienoyl-CoA => 2,6-dodecadienoyl-CoA  (peroxisome)
   Genes: EHHADH or ECI2
   Evidence: PMID 1495956, 2303409, 10419495, 3582650

136. Fatty Acid Beta Oxidation (C12:2->C10:1), Peroxisomal
   CoA + H2O + NAD+ + 2,6-dodecadienoyl-CoA => 4-cis-decenoyl-CoA + acetyl-CoA + H+ + NADH  (peroxisome)
   Genes: ACAA1 and EHHADH and HSD17B4
   Evidence: PMID 20558530

137. long-chain-acyl-CoA dehydrogenase (4-cis-decenoyl-CoA), EC 1.3.8.8
   4-cis-decenoyl-CoA + FAD => FADH2 + 2-trans-4-cis-decadienoyl-CoA  (peroxisome)
   Genes: ACOX3 or ACOX1
   Evidence: PMID 10407780, 11356167, 8973539, 18536048, 17458872

138. Fatty Acid Beta Oxidation (C10:2->C10:1), Peroxisomal, EC 1.3.1.124
   H+ + NADPH + 2-trans-4-cis-decadienoyl-CoA => NADP+ + trans-3-decenoyl-CoA  (peroxisome)
   Genes: DECR2
   Evidence: PMID 11514237

139. peroxisomal acyl-CoA thioesterase, EC 4.1.1.65
   (7Z,10Z,13Z,16Z)-docosatetraenoyl-CoA + H2O => adrenic acid + CoA + H+  (peroxisome)
   Genes: ACOT2
   Evidence: PMID 10944470

140. Fatty Acid Beta Oxidation (C8->C6), Peroxisomal
   CoA + FAD + H2O + NAD+ + octanoyl-CoA => acetyl-CoA + FADH2 + H+ + hexanoyl-CoA + NADH  (peroxisome)
   Genes: ACAA1 and EHHADH and HSD17B4 and ACOX1
   Evidence: PMID 11411544

141. Fatty Acid Beta Oxidation (C6->C4), Peroxisomal
   CoA + FAD + H2O + hexanoyl-CoA + NAD+ => acetyl-CoA + butyryl-CoA + FADH2 + H+ + NADH  (peroxisome)
   Genes: ACAA1 and EHHADH and HSD17B4 and ACOX1
   Evidence: PMID 11356164

142. Hexanoyl-CoA hydrolase, Peroxisome, EC 3.1.2.-
   H2O + hexanoyl-CoA => CoA + H+ + hexanoic acid  (peroxisome)
   Genes: ACOT8

143. Beta Oxidation of Long Chain Fatty Acid, EC 4.2.1.74
   CoA + eicosanoyl-CoA + FAD + H2O + NAD+ => acetyl-CoA + FADH2 + H+ + NADH + stearoyl-CoA  (mitochondria)
   Genes: ACADM or ACADS

144. Fatty Acid Beta Oxidation (C18->C18Oh), Mitochondrial
   FAD + H2O + stearoyl-CoA => FADH2 + (S)-3-hydroxyoctadecanoyl-CoA  (mitochondria)
   Genes: ACADVL and HADHA
   Evidence: PMID 11751554

145. diazepam binding inhibitor, acyl-CoA binding protein
   (S)-3-hydroxyoctadecanoyl-CoA [mitochondria] <=> (S)-3-hydroxyoctadecanoyl-CoA [cytosol]
   Genes: DBI
   Evidence: PMID 20511713, 11859412, 16908521, 8001684

146. Beta Oxidation of Fatty Acid, EC 4.2.1.74
   CoA + dihomo-gamma-linolenoyl-CoA + FAD + H2O + NAD+ => acetyl-CoA + FADH2 + gamma-linolenoyl-CoA + H+ + NADH  (mitochondria)
   Genes: ACADM or ACADS

147. Beta Oxidation of Fatty Acid, EC 4.2.1.74
   5 CoA + gamma-linolenoyl-CoA + 5 H2O + 5 NAD+ + 2 O2 => 5 acetyl-CoA + 5 H+ + 2 H2O2 + 5 NADH + octanoyl-CoA  (mitochondria)
   Genes: ACADM or ACADS

148. Beta Oxidation Fatty Acid, EC 4.2.1.74
   (8Z,11Z,14Z,17Z)-eicosatetraenoyl-CoA + CoA + FAD + H2O + NAD+ => (6Z,9Z,12Z,15Z)-octadecatetraenoyl-CoA + acetyl-CoA + FADH2 + H+ + NADH  (mitochondria)
   Genes: ACADM or ACADS

149. Beta Oxidation of Fatty Acid, EC 4.2.1.74
   (6Z,9Z,12Z,15Z)-octadecatetraenoyl-CoA + 5 CoA + FAD + 5 H2O + 5 NAD+ => 5 acetyl-CoA + FADH2 + 5 H+ + 5 NADH + octanoyl-CoA  (mitochondria)
   Genes: ACADM or ACADS

150. Fatty Acid Beta Oxidation (C18:4->C16:4), Mitochondrial
   (6Z,9Z,12Z,15Z)-octadecatetraenoyl-CoA + CoA + FAD + H2O + NAD+ => acetyl-CoA + FADH2 + H+ + NADH + 4,7,10,13-hexadecatetraenoyl-CoA  (mitochondria)
   Genes: ACADVL and HADHA and HADHB
   Evidence: PMID 20195903, 20490924, 17143551

151. Fatty Acid Beta Oxidation (C16:4->C16:5), Mitochondrial, EC 1.3.8.-
   FAD + 4,7,10,13-hexadecatetraenoyl-CoA => FADH2 + 2,4,7,10,13-hexadecapentaenoyl-CoA  (mitochondria)
   Genes: ACADVL
   Evidence: PMID 17374501

152. Fatty Acid Beta Oxidation (C16:5->C16:4), Mitochondrial, EC 1.3.1.124
   H+ + NADPH + 2,4,7,10,13-hexadecapentaenoyl-CoA => NADP+ + 3,7,10,13-hexadecatetraenoyl-CoA  (mitochondria)
   Genes: DECR1
   Evidence: PMID 7818482

153. Isomerization (C16:4), Mitochondrial, EC 5.3.3.8
   3,7,10,13-hexadecatetraenoyl-CoA => 2,7,10,13-hexadecatetraenoyl-CoA  (mitochondria)
   Genes: ECI1
   Evidence: PMID 15351645

154. Fatty Acid Beta Oxidation (C16:4->C14:3), Mitochondrial
   CoA + H2O + NAD+ + 2,7,10,13-hexadecatetraenoyl-CoA => acetyl-CoA + H+ + NADH + 5,8,11-tetradecatrienoyl-CoA  (mitochondria)
   Genes: HADHA and HADHB
   Evidence: PMID 20195903, 20490924, 17143551

155. Beta Oxidation of Long Chain Fatty Acid, EC 4.2.1.74
   (7Z,10Z,13Z,16Z)-docosatetraenoyl-CoA + CoA + FAD + H2O + NAD+ => acetyl-CoA + arachidonoyl-CoA + FADH2 + H+ + NADH  (mitochondria)
   Genes: ACADM or ACADS

156. Beta Oxidation of Long Chain Fatty Acid, EC 1.3.8.7
   arachidonoyl-CoA + 9 CoA + 5 FAD + 9 H2O + 9 NAD+ => 10 acetyl-CoA + 5 FADH2 + 9 H+ + 9 NADH  (mitochondria)
   Genes: ACADM or ACADS
   Evidence: PMID 2565344, 3035565

Subsystem: Fatty acid oxidation